SRR9220527.asm1 (Gibbons-Lab/2021_microbiome_course_data): Cell Envelope Biosynthesis, Cellulose Metabolism
Organism: an organism or community that the file does not name
3 reactions and 2 genes.
The model file names no subsystems; reactions are grouped by the subsystem or pathway that their identifiers have in BiGG, VMH, KEGG or MetaCyc, so a group may be only a fragment of its pathway.

reaction | equation | compartment | EC | gene rule | PMID
Cellulose synthase  UDP forming | H2O [cytosol] + 4 UDPglucose [cytosol] -> Cellulose (n=4 repeating units) [periplasm] + 4 H+ [cytosol] + 4 UDP [cytosol] | several | - | k141_25_94 | -
Endo 1 4 D glucanase cellolose | Cellulose (n=4 repeating units) + H2O -> 2 Cellobiose | periplasm | - | - | -
Beta glucosidase  periplasmic | Cellobiose + H2O -> 2 D-Glucose | periplasm | - | k141_20_55 | -